model_aferrooxidans_v4_clone (jcapels/boimmg): Biomass Pathway
Organism: an organism or community that the file does not name
5 reactions.

reaction | equation | compartment | EC | gene rule | PMID
e_DNA__cytop: 1.1047220527477968 dGTP + 0.5142602085885857 dATP + 0.511846249686736 dTTP + 1.105011427945348 dCTP => 3.2358399389684664 PPI + 1 e-DNA | 1.10501 dCTP + 0.51426 dATP + 0.511846 dTTP + 1.10472 dGTP => 3.23584 Diphosphate + e-DNA | inside | - | - | -
e_Biomass__cytop: 0.1 e-Carbohydrate + 0.1 e-Lipid + 0.078 e-RNA + 0.1 e-Cofactor + 0.588 e-Protein + 0.019 e-DNA => 1 e-Biomass | 0.588 e-Protein + 0.1 e-Cofactor + 0.1 e-Lipid + 0.019 e-DNA + 0.078 e-RNA + 0.1 e-Carbohydrate => e-Biomass | inside | - | - | -
e_RNA__cytop: 0.05330970278876455 CTP + 0.020102200426596637 ATP + 0.060417663160599835 GTP + 0.020435386069026413 UTP => 0.15426495244498742 PPI + 1 e-RNA | 0.0204354 UTP + 0.0201022 ATP + 0.0604177 GTP + 0.0533097 CTP => 0.154265 Diphosphate + e-RNA | inside | - | - | -
e_Protein__cytop: 0.8344582691801832 L-Arginyl-tRNA(Arg) + 0.23706495855507811 Glutaminyl-tRNA + 0.16563969238540502 L-Tyrosyl-tRNA(Tyr) + 0.13439835019568133 L-Tryptophanyl-tRNA(Trp) + 0.061574002681408405 L-Cysteinyl-tRNA(Cys) + 0.1459083183708427 L-Methionyl-tRNA + 0.11833055001130817 L-Lysyl-tRNA + 0.14598043596592514 L-Asparaginyl-tRNA(Asn) + 0.24920956156696522 L-Phenylalanyl-tRNA(Phe) + 0.2074823210522511 L-Histidyl-tRNA(His) + 0.9193695256302771 L-Valyl-tRNA(Val) + 0.5655461806366885 L-Glutamyl-tRNA(Glu) + 0.5193620727458781 L-Prolyl-tRNA(Pro) + 0.8342996104710018 Glycyl-tRNA(Gly) + 1.005708710463004 L-Leucyl-tRNA + 1.2840970510003344 L-Alanyl-tRNA + 0.5032221549664225 L-Threonyl-tRNA(Thr) + 0.5240497164262383 L-Seryl-tRNA(Ser) + 0.37697309301505977 L-Isoleucyl-tRNA(Ile) + 0.5070588110248097 L-Aspartyl-tRNA(Asp) => 0.11833055001130817 tRNA(Lys) + 0.2074823210522511 tRNA(His) + 1.2840970510003344 tRNA(ala) + 0.9193695256302771 tRNA(Val) + 0.8342996104710018 tRNA(Gly) + 0.8344582691801832 tRNA(Arg) + 0.16563969238540502 tRNA(Tyr) + 0.37697309301505977 tRNA(Ile) + 0.5032221549664225 tRNA(Thr) + 0.061574002681408405 tRNA(Cys) + 0.14598043596592514 tRNA(Asn) + 0.5655461806366885 tRNA(Glu) + 0.23706495855507811 tRNA(Gln) + 0.24920956156696522 tRNA(Phe) + 0.5240497164262383 tRNA(Ser) + 0.13439835019568133 tRNA(Trp) + 0.5193620727458781 tRNA(Pro) + 9.339733386344765 H2O + 0.1459083183708427 tRNA(Met) + 0.5070588110248097 tRNA(Asp) + 1 e-Protein + 1.005708710463004 tRNA(Leu) | 0.207482 L-Histidyl-tRNA(His) + 0.8343 Glycyl-tRNA(Gly) + 0.834458 L-Arginyl-tRNA(Arg) + 0.376973 L-Isoleucyl-tRNA(Ile) + 0.519362 L-Prolyl-tRNA(Pro) + 0.134398 L-Tryptophanyl-tRNA(Trp) + 0.503222 L-Threonyl-tRNA(Thr) + 0.52405 L-Seryl-tRNA(Ser) + 1.2841 L-Alanyl-tRNA + 0.565546 L-Glutamyl-tRNA(Glu) + 0.145908 L-Methionyl-tRNA + 0.061574 L-Cysteinyl-tRNA(Cys) + 1.00571 L-Leucyl-tRNA + 0.507059 L-Aspartyl-tRNA(Asp) + 0.118331 L-Lysyl-tRNA + 0.237065 Glutaminyl-tRNA + 0.14598 L-Asparaginyl-tRNA(Asn) + 0.16564 L-Tyrosyl-tRNA(Tyr) + 0.24921 L-Phenylalanyl-tRNA(Phe) + 0.91937 L-Valyl-tRNA(Val) => 9.33973 H2O + 0.376973 tRNA(Ile) + 0.52405 tRNA(Ser) + 0.507059 tRNA(Asp) + 0.134398 tRNA(Trp) + 0.16564 tRNA(Tyr) + 1.2841 tRNA(Ala) + 0.8343 tRNA(Gly) + 0.118331 tRNA(Lys) + 0.24921 tRNA(Phe) + 0.503222 tRNA(Thr) + 0.14598 tRNA(Asn) + 1.00571 tRNA(Leu) + 0.207482 tRNA(His) + e-Protein + 0.237065 tRNA(Gln) + 0.061574 tRNA(Cys) + 0.91937 tRNA(Val) + 0.145908 tRNA(Met) + 0.565546 tRNA(Glu) + 0.834458 tRNA(Arg) + 0.519362 tRNA(Pro) | inside | - | - | -
e_Cofactor__cytop: 1.0E-6 CoA + 1.0E-6 THF + 1.0E-6 FAD + 1.0E-6 Riboflavin + 1.0E-6 NAD + 1.0E-6 Glutathione + 1.0E-6 NADP + 1.0E-6 ubiquinone + 1.0E-6 thiamine + 1.0E-6 SAM + 1.0E-6 Pyridoxal phosphate + 1.0E-6 FMN + 1.0E-6 heme => 1 e-Cofactor | 1e-06 Ubiquinone + 1e-06 Thiamine + 1e-06 NAD+ + 1e-06 S-Adenosyl-L-methionine + 1e-06 FAD + 1e-06 Tetrahydrofolate + 1e-06 Glutathione + 1e-06 CoA + 1e-06 Heme + 1e-06 Riboflavin + 1e-06 Pyridoxal phosphate + 1e-06 NADPH + 1e-06 FMN => e-Cofactor | inside | - | - | -